model (BioSystemsUM/merlinv4_paper): Reactions with no subsystem (part 2 of 4)
Organism: Plasmodium falciparum 3D7
497 reactions and 235 genes.

123. Hexadecenoate(n-C16:1)+CoenzymeA+ATPC10H12N5O13P3=>AMPC10H12N5O7P+Diphosphate+Hexadecenoyl-CoA(n-C16:1CoA)
   Hexadecenoate (n-C16:1)_C16H29O2 + ATP C10H12N5O13P3_C10H12N5O13P3 + Coenzyme A_C21H32N7O16P3S -> AMP C10H12N5O7P_C10H12N5O7P + Diphosphate_HO7P2 + Hexadecenoyl-CoA (n-C16:1CoA)_C37H60N7O17P3S  (4)
   Genes: ACS4

124. CoenzymeA+ATPC10H12N5O13P3+Octadecanoate(n-C18:0)=>AMPC10H12N5O7P+Diphosphate+Stearoyl-CoA(n-C18:0CoA), EC 6.2.1.3
   ATP C10H12N5O13P3_C10H12N5O13P3 + Coenzyme A_C21H32N7O16P3S + Octadecanoate (n-C18:0)_C18H35O2 -> Stearoyl-CoA (n-C18:0CoA)_C39H66N7O17P3S + AMP C10H12N5O7P_C10H12N5O7P + Diphosphate_HO7P2  (4)
   Genes: ACS4

125. H++Nicotinamideadeninedinucleotidephosphate-reduced+O2O2+Stearoyl-CoA(n-C18:0CoA)=>Nicotinamideadeninedinucleotidephosphate+Octadecenoyl-CoA(n-C18:1CoA)+H2OH2O, EC 1.14.19.1
   Stearoyl-CoA (n-C18:0CoA)_C39H66N7O17P3S + Nicotinamide adenine dinucleotide phosphate - reduced_C21H26N7O17P3 + O2 O2_O2 + H+_H -> 2 H2O H2O_H2O + Octadecenoyl-CoA (n-C18:1CoA)_C39H64N7O17P3S + Nicotinamide adenine dinucleotide phosphate_C21H25N7O17P3  (4)
   Genes: SCD

126. CoenzymeA+ATPC10H12N5O13P3+Octadecenoate(n-C18:1)=>AMPC10H12N5O7P+Diphosphate+Octadecenoyl-CoA(n-C18:1CoA)
   ATP C10H12N5O13P3_C10H12N5O13P3 + Coenzyme A_C21H32N7O16P3S + Octadecenoate (n-C18:1)_C18H33O2 -> Octadecenoyl-CoA (n-C18:1CoA)_C39H64N7O17P3S + AMP C10H12N5O7P_C10H12N5O7P + Diphosphate_HO7P2  (4)
   Genes: ACS4

127. D-Glucosamine6-phosphate+Acetyl-CoA<=>N-Acetyl-D-glucosamine6-phosphate+H++CoenzymeA, EC 2.3.1.4
   Acetyl-CoA_C23H34N7O17P3S + D-Glucosamine 6-phosphate_C6H13NO8P <-> Coenzyme A_C21H32N7O16P3S + H+_H + N-Acetyl-D-glucosamine 6-phosphate_C8H14NO9P  (4)

128. N-Acetyl-D-glucosamine6-phosphate<=>N-Acetyl-D-glucosamine1-phosphate, EC 5.4.2.3
   N-Acetyl-D-glucosamine 6-phosphate_C8H14NO9P <-> N-Acetyl-D-glucosamine 1-phosphate_C8H14NO9P  (4)
   Genes: PAGM

129. Nicotinamideadeninedinucleotide+L-Lactate<=>H++Pyruvate+Nicotinamideadeninedinucleotide-reduced, EC 1.1.1.27
   Nicotinamide adenine dinucleotide_C21H26N7O14P2 + L-Lactate_C3H5O3 <-> Nicotinamide adenine dinucleotide - reduced_C21H27N7O14P2 + H+_H + Pyruvate_C3H3O3  (4)
   Genes: PF3D7_1325200

130. H++Nicotinamideadeninedinucleotide-reduced+Dihydroxyacetonephosphate<=>Nicotinamideadeninedinucleotide+Glycerol3-phosphate, EC 1.1.1.94, 1.1.1.8
   Nicotinamide adenine dinucleotide - reduced_C21H27N7O14P2 + H+_H + Dihydroxyacetone phosphate_C3H5O6P <-> Nicotinamide adenine dinucleotide_C21H26N7O14P2 + Glycerol 3-phosphate_C3H7O6P  (4)
   Genes: PF3D7_1216200

131. H++2-Methyl-4-amino-5-hydroxymethylpyrimidinediphosphate+4-Methyl-5-(2-phosphoethyl)-thiazole=>Diphosphate+Thiaminmonophosphate, EC 2.5.1.3
   4-Methyl-5-(2-phosphoethyl)-thiazole_C6H8NO4PS + 2-Methyl-4-amino-5-hydroxymethylpyrimidine diphosphate_C6H8N3O7P2 + H+_H -> Diphosphate_HO7P2 + Thiamin monophosphate_C12H16N4O4PS  (4)
   Genes: PF3D7_0614000

132. H2OH2O+Thiaminmonophosphate=>Thiamin+Phosphate, EC 3.1.3.2
   H2O H2O_H2O + Thiamin monophosphate_C12H16N4O4PS -> Phosphate_HO4P + Thiamin_C12H17N4OS  (4)
   Genes: PNPase

133. Phosphate+Uridine<=>Uracil+Alpha-D-Ribose1-phosphate, EC 2.4.2.2, 2.4.2.3
   Phosphate_HO4P + Uridine_C9H12N2O6 <-> Alpha-D-Ribose 1-phosphate_C5H9O8P + Uracil_C4H4N2O2  (4)
   Genes: PNP

134. D-Ribulose5-phosphate+Glyceraldehyde3-phosphate+L-Glutamine<=>H++Pyridoxal5'-phosphate+L-Glutamate+H2OH2O+Phosphate, EC 4.3.3.6
   Glyceraldehyde 3-phosphate_C3H5O6P + D-Ribulose 5-phosphate_C5H9O8P + L-Glutamine_C5H10N2O3 <-> 3 H2O H2O_H2O + Phosphate_HO4P + Pyridoxal 5'-phosphate_C8H8NO6P + H+_H + L-Glutamate_C5H8NO4  (4)
   Genes: PDX2

135. L-Glutamate+2-keto-4-methylthiobutyrate=>2-Oxoglutarate+L-Methionine, EC 2.6.1.5, 2.6.1.57
   2-keto-4-methylthiobutyrate_C5H7O3S + L-Glutamate_C5H8NO4 -> L-Methionine_C5H11NO2S + 2-Oxoglutarate_C5H4O5  (4)
   Genes: AspAT

136. L-Cysteate+2-Oxoglutarate<=>L-Glutamate+3-Sulfopyruvate, EC 2.6.1.1
   L-Cysteate_C3H6NO5S + 2-Oxoglutarate_C5H4O5 <-> 3-Sulfopyruvate_C3H2O6S + L-Glutamate_C5H8NO4  (4)
   Genes: AspAT

137. L-Glutamate+Acetyl-CoA=>H++CoenzymeA+N-Acetyl-L-glutamate, EC 2.3.1.1
   Acetyl-CoA_C23H34N7O17P3S + L-Glutamate_C5H8NO4 -> Coenzyme A_C21H32N7O16P3S + N-Acetyl-L-glutamate_C7H9NO5 + H+_H  (4)
   Genes: PF3D7_0109500

138. H++UroporphyrinogenIII=>CO2CO2+CoproporphyrinogenIII, EC 4.1.1.37
   Uroporphyrinogen III_C40H36N4O16 + 4 H+_H -> 4 CO2 CO2_CO2 + Coproporphyrinogen III_C36H40N4O8  (4)

139. H++O2O2+CoproporphyrinogenIII=>ProtoporphyrinogenIX+H2OH2O+CO2CO2, EC 1.3.3.3
   Coproporphyrinogen III_C36H40N4O8 + O2 O2_O2 + 2 H+_H -> 2 H2O H2O_H2O + 2 CO2 CO2_CO2 + Protoporphyrinogen IX_C34H38N4O4  (4)
   Genes: CPO

140. ProtoporphyrinogenIX+O2O2=>Protoporphyrin+H2OH2O, EC 1.3.3.4
   1.5 O2 O2_O2 + Protoporphyrinogen IX_C34H38N4O4 -> 3 H2O H2O_H2O + Protoporphyrin_C34H32N4O4  (4)
   Genes: PPO

141. Protoporphyrin+Fe2+mitochondria=>H++ProtohemeC34H30FeN4O4, EC 4.99.1.1
   Protoporphyrin_C34H32N4O4 + Fe2+ mitochondria_Fe -> Protoheme C34H30FeN4O4_C34H30FeN4O4 + 2 H+_H  (4)

142. Superoxideanion+H+=>Hydrogenperoxide+O2O2, EC 1.15.1.1
   2 Superoxide anion_O2 + 2 H+_H -> Hydrogen peroxide_H2O2 + O2 O2_O2  (4)
   Genes: FeSOD

143. Plasmoredoxin,reduced+Hydrogenperoxide=>H2OH2O+Plasmoredoxin,oxidized
   Hydrogen peroxide_H2O2 + Plasmoredoxin,reduced_XH2 -> 2 H2O H2O_H2O + Plasmoredoxin,oxidized_X  (4)
   Genes: Trx-Px1

144. Plasmoredoxin,oxidized+Reducedthioredoxin=>Plasmoredoxin,reduced+Oxidizedthioredoxin
   Reduced thioredoxin_XH2 + Plasmoredoxin,oxidized_X -> Oxidized thioredoxin_X + Plasmoredoxin,reduced_XH2  (4)
   Genes: TRX1

145. Oxidizedglutathione+Plasmoredoxin,reduced=>Reducedglutathione+Plasmoredoxin,oxidized
   Oxidized glutathione_C20H30N6O12S2 + Plasmoredoxin,reduced_XH2 -> 2 Reduced glutathione_C10H16N3O6S + Plasmoredoxin,oxidized_X  (4)
   Genes: Plrx

146. Reducedglutathione+Methylglyoxal=>(R)-S-Lactoylglutathione, EC 4.4.1.5
   Reduced glutathione_C10H16N3O6S + Methylglyoxal_C3H4O2 -> (R)-S-Lactoylglutathione_C13H20N3O8S  (4)
   Genes: GLO1

147. (R)-S-Lactoylglutathione+H2OH2O=>D-Lactate+H++Reducedglutathione, EC 3.1.2.6
   H2O H2O_H2O + (R)-S-Lactoylglutathione_C13H20N3O8S -> Reduced glutathione_C10H16N3O6S + D-Lactate_C3H5O3 + H+_H  (4)
   Genes: cGLO2

148. Oxidizedglutathione+Reducedthioredoxin<=>Oxidizedthioredoxin+Reducedglutathione
   Oxidized glutathione_C20H30N6O12S2 + Reduced thioredoxin_XH2 <-> Oxidized thioredoxin_X + 2 Reduced glutathione_C10H16N3O6S  (4)
   Genes: TRX1

149. Hydrogenperoxide+Reducedglutathione<=>Oxidizedglutathione+H2OH2O, EC 1.11.1.9
   2 Reduced glutathione_C10H16N3O6S + Hydrogen peroxide_H2O2 <-> 2 H2O H2O_H2O + Oxidized glutathione_C20H30N6O12S2  (4)
   Genes: TPx(Gl)

150. Oxidizedglutathione+H++Nicotinamideadeninedinucleotidephosphate-reduced<=>Nicotinamideadeninedinucleotidephosphate+Reducedglutathione, EC 1.8.1.7
   Oxidized glutathione_C20H30N6O12S2 + Nicotinamide adenine dinucleotide phosphate - reduced_C21H26N7O17P3 + H+_H <-> 2 Reduced glutathione_C10H16N3O6S + Nicotinamide adenine dinucleotide phosphate_C21H25N7O17P3  (4)
   Genes: GR

151. Hydrogenperoxide+Reducedthioredoxin<=>Oxidizedthioredoxin+H2OH2O, EC 1.11.1.16, 1.11.1.15
   Reduced thioredoxin_XH2 + Hydrogen peroxide_H2O2 <-> 2 H2O H2O_H2O + Oxidized thioredoxin_X  (4)
   Genes: TPx(Gl)

152. H++Oxidizedthioredoxin+Nicotinamideadeninedinucleotidephosphate-reduced=>Nicotinamideadeninedinucleotidephosphate+Reducedthioredoxin, EC 1.8.1.9, 1.6.4.5
   Oxidized thioredoxin_X + Nicotinamide adenine dinucleotide phosphate - reduced_C21H26N7O17P3 + H+_H -> Reduced thioredoxin_XH2 + Nicotinamide adenine dinucleotide phosphate_C21H25N7O17P3  (4)
   Genes: TRXR

153. GDPC10H12N5O11P2+Reducedthioredoxin=>Oxidizedthioredoxin+H2OH2O+DGDPC10H12N5O10P2, EC 1.17.4.1
   Reduced thioredoxin_XH2 + GDP C10H12N5O11P2_C10H12N5O11P2 -> H2O H2O_H2O + Oxidized thioredoxin_X + DGDP C10H12N5O10P2_C10H12N5O10P2  (4)
   Genes: PF3D7_1437200

154. H2OH2O+DGDPC10H12N5O10P2=>DGMPC10H12N5O7P+H++Phosphate, EC 3.1.3.5, 3.6.1.6
   H2O H2O_H2O + DGDP C10H12N5O10P2_C10H12N5O10P2 -> Phosphate_HO4P + DGMP C10H12N5O7P_C10H12N5O7P + H+_H  (4)
   Genes: PF3D7_1322000

155. DGMPC10H12N5O7P+ATPC10H12N5O13P3<=>DGDPC10H12N5O10P2+ADPC10H12N5O10P2, EC 2.7.4.8, 2.7.4.12, 2.7.4.13
   ATP C10H12N5O13P3_C10H12N5O13P3 + DGMP C10H12N5O7P_C10H12N5O7P <-> ADP C10H12N5O10P2_C10H12N5O10P2 + DGDP C10H12N5O10P2_C10H12N5O10P2  (4)
   Genes: PF3D7_0928900

156. ATPC10H12N5O13P3+DGDPC10H12N5O10P2<=>DGTPC10H12N5O13P3+ADPC10H12N5O10P2, EC 2.7.4.6
   ATP C10H12N5O13P3_C10H12N5O13P3 + DGDP C10H12N5O10P2_C10H12N5O10P2 <-> ADP C10H12N5O10P2_C10H12N5O10P2 + DGTP C10H12N5O13P3_C10H12N5O13P3  (4)
   Genes: NDK

157. L-Arginine+H++Nicotinamideadeninedinucleotidephosphate-reduced+O2O2=>Nicotinamideadeninedinucleotidephosphate+Nitricoxide+L-Citrulline+H2OH2O, EC 1.14.13.39
   2 L-Arginine_C6H15N4O2 + 3 Nicotinamide adenine dinucleotide phosphate - reduced_C21H26N7O17P3 + 3.5 O2 O2_O2 + H+_H -> 3 H2O H2O_H2O + 3 Nicotinamide adenine dinucleotide phosphate_C21H25N7O17P3 + 2 Nitric oxide_NO + 2 L-Citrulline_C6H14N3O3  (4)

158. H++Nicotinamideadeninedinucleotidephosphate-reduced+GDP-4-dehydro-6-deoxy-D-mannose=>GDP-L-fucose+Nicotinamideadeninedinucleotidephosphate, EC 1.1.1.271
   GDP-4-dehydro-6-deoxy-D-mannose_C16H21N5O15P2 + Nicotinamide adenine dinucleotide phosphate - reduced_C21H26N7O17P3 + H+_H -> Nicotinamide adenine dinucleotide phosphate_C21H25N7O17P3 + GDP-L-fucose_C16H23N5O15P2  (4)
   Genes: FS

159. H++ATPC10H12N5O13P3+Pantetheine4'-phosphate=>Diphosphate+Dephospho-CoA, EC 2.7.7.3
   ATP C10H12N5O13P3_C10H12N5O13P3 + Pantetheine 4'-phosphate_C11H21N2O7PS + H+_H -> Dephospho-CoA_C21H33N7O13P2S + Diphosphate_HO7P2  (4)
   Genes: PPAT

160. Orotidine5'-phosphate+H+=>CO2CO2+UMPC9H11N2O9P, EC 4.1.1.23
   Orotidine 5'-phosphate_C10H10N2O11P + H+_H -> CO2 CO2_CO2 + UMP C9H11N2O9P_C9H11N2O9P  (4)
   Genes: OMPDC

161. ATPC10H12N5O13P3+UMPC9H11N2O9P<=>ADPC10H12N5O10P2+UDPC9H11N2O12P2, EC 2.7.4.4, 2.7.4.14, 2.7.4.22
   ATP C10H12N5O13P3_C10H12N5O13P3 + UMP C9H11N2O9P_C9H11N2O9P <-> UDP C9H11N2O12P2_C9H11N2O12P2 + ADP C10H12N5O10P2_C10H12N5O10P2  (4)
   Genes: PF3D7_0111500

162. Plasmoredoxin,reduced+UDPC9H11N2O12P2=>H2OH2O+Plasmoredoxin,oxidized+DUDPC9H11N2O11P2
   UDP C9H11N2O12P2_C9H11N2O12P2 + Plasmoredoxin,reduced_XH2 -> H2O H2O_H2O + Plasmoredoxin,oxidized_X + DUDP C9H11N2O11P2_C9H11N2O11P2  (4)
   Genes: PF3D7_1437200

163. Reducedthioredoxin+UDPC9H11N2O12P2=>Oxidizedthioredoxin+H2OH2O+DUDPC9H11N2O11P2, EC 1.17.4.1
   UDP C9H11N2O12P2_C9H11N2O12P2 + Reduced thioredoxin_XH2 -> H2O H2O_H2O + Oxidized thioredoxin_X + DUDP C9H11N2O11P2_C9H11N2O11P2  (4)
   Genes: PF3D7_1437200

164. ATPC10H12N5O13P3+UDPC9H11N2O12P2<=>UTPC9H11N2O15P3+ADPC10H12N5O10P2, EC 2.7.4.6
   ATP C10H12N5O13P3_C10H12N5O13P3 + UDP C9H11N2O12P2_C9H11N2O12P2 <-> ADP C10H12N5O10P2_C10H12N5O10P2 + UTP C9H11N2O15P3_C9H11N2O15P3  (4)
   Genes: NDK

165. UTPC9H11N2O15P3+ATPC10H12N5O13P3+H2OH2O+L-Glutamine=>H++CTPC9H12N3O14P3+L-Glutamate+Phosphate+ADPC10H12N5O10P2, EC 6.3.4.2
   H2O H2O_H2O + ATP C10H12N5O13P3_C10H12N5O13P3 + UTP C9H11N2O15P3_C9H11N2O15P3 + L-Glutamine_C5H10N2O3 -> Phosphate_HO4P + ADP C10H12N5O10P2_C10H12N5O10P2 + CTP C9H12N3O14P3_C9H12N3O14P3 + 2 H+_H + L-Glutamate_C5H8NO4  (4)
   Genes: CTPS

166. CTPC9H12N3O14P3+Dolichol(11subunits)=>H++Dolichol(11subunits)phosphate+CDPC9H12N3O11P2
   CTP C9H12N3O14P3_C9H12N3O14P3 + Dolichol(11subunits)_C55H92O -> CDP C9H12N3O11P2_C9H12N3O11P2 + Dolichol(11subunits)phosphate_C55H91O4P + H+_H  (4)
   Genes: PF3D7_0109900

167. ATPC10H12N5O13P3+CMPC9H12N3O8P<=>ADPC10H12N5O10P2+CDPC9H12N3O11P2, EC 2.7.4.25, 2.7.4.14
   ATP C10H12N5O13P3_C10H12N5O13P3 + CMP C9H12N3O8P_C9H12N3O8P <-> CDP C9H12N3O11P2_C9H12N3O11P2 + ADP C10H12N5O10P2_C10H12N5O10P2  (4)
   Genes: PF3D7_0111500

168. Plasmoredoxin,reduced+CDPC9H12N3O11P2=>DCDPC9H12N3O10P2+H2OH2O+Plasmoredoxin,oxidized
   CDP C9H12N3O11P2_C9H12N3O11P2 + Plasmoredoxin,reduced_XH2 -> H2O H2O_H2O + Plasmoredoxin,oxidized_X + DCDP C9H12N3O10P2_C9H12N3O10P2  (4)
   Genes: PF3D7_1437200

169. ATPC10H12N5O13P3+DCMPC9H12N3O7P<=>DCDPC9H12N3O10P2+ADPC10H12N5O10P2, EC 2.7.4.14, 2.7.4.25, 2.7.4.13
   ATP C10H12N5O13P3_C10H12N5O13P3 + DCMP C9H12N3O7P_C9H12N3O7P <-> ADP C10H12N5O10P2_C10H12N5O10P2 + DCDP C9H12N3O10P2_C9H12N3O10P2  (4)
   Genes: PF3D7_0111500

170. DCDPC9H12N3O10P2+ATPC10H12N5O13P3<=>DCTPC9H12N3O13P3+ADPC10H12N5O10P2, EC 2.7.4.6
   ATP C10H12N5O13P3_C10H12N5O13P3 + DCDP C9H12N3O10P2_C9H12N3O10P2 <-> ADP C10H12N5O10P2_C10H12N5O10P2 + DCTP C9H12N3O13P3_C9H12N3O13P3  (4)
   Genes: NDK

171. Glutaredoxin(reduced)+CDPC9H12N3O11P2=>DCDPC9H12N3O10P2+Glutaredoxin(oxidized)+H2OH2O
   CDP C9H12N3O11P2_C9H12N3O11P2 + Glutaredoxin (reduced)_XH2 -> H2O H2O_H2O + DCDP C9H12N3O10P2_C9H12N3O10P2 + Glutaredoxin (oxidized)_X  (4)
   Genes: PF3D7_1437200

172. Plasmoredoxin,reduced+Glutaredoxin(oxidized)=>Plasmoredoxin,oxidized+Glutaredoxin(reduced)
   Plasmoredoxin,reduced_XH2 + Glutaredoxin (oxidized)_X -> Plasmoredoxin,oxidized_X + Glutaredoxin (reduced)_XH2  (4)
   Genes: Plrx

173. GDPC10H12N5O11P2+Glutaredoxin(reduced)=>Glutaredoxin(oxidized)+H2OH2O+DGDPC10H12N5O10P2
   Glutaredoxin (reduced)_XH2 + GDP C10H12N5O11P2_C10H12N5O11P2 -> H2O H2O_H2O + DGDP C10H12N5O10P2_C10H12N5O10P2 + Glutaredoxin (oxidized)_X  (4)
   Genes: PF3D7_1437200

174. ADPC10H12N5O10P2+Glutaredoxin(reduced)=>Glutaredoxin(oxidized)+H2OH2O+DADPC10H12N5O9P2
   ADP C10H12N5O10P2_C10H12N5O10P2 + Glutaredoxin (reduced)_XH2 -> H2O H2O_H2O + Glutaredoxin (oxidized)_X + DADP C10H12N5O9P2_C10H12N5O9P2  (4)
   Genes: PF3D7_1437200

175. ATPC10H12N5O13P3+DAMPC10H12N5O6P<=>DADPC10H12N5O9P2+ADPC10H12N5O10P2, EC 2.7.4.3, 2.7.4.11, 2.7.4.13
   ATP C10H12N5O13P3_C10H12N5O13P3 + DAMP C10H12N5O6P_C10H12N5O6P <-> ADP C10H12N5O10P2_C10H12N5O10P2 + DADP C10H12N5O9P2_C10H12N5O9P2  (4)
   Genes: AK1

176. ATPC10H12N5O13P3+DADPC10H12N5O9P2<=>DATPC10H12N5O12P3+ADPC10H12N5O10P2, EC 2.7.4.6
   ATP C10H12N5O13P3_C10H12N5O13P3 + DADP C10H12N5O9P2_C10H12N5O9P2 <-> ADP C10H12N5O10P2_C10H12N5O10P2 + DATP C10H12N5O12P3_C10H12N5O12P3  (4)
   Genes: NDK

177. Hydrogenperoxide+Glutaredoxin(reduced)=>Glutaredoxin(oxidized)+H2OH2O
   Hydrogen peroxide_H2O2 + Glutaredoxin (reduced)_XH2 -> 2 H2O H2O_H2O + Glutaredoxin (oxidized)_X  (4)
   Genes: 1-CysPxn

178. Reducedthioredoxin+CDPC9H12N3O11P2=>DCDPC9H12N3O10P2+Oxidizedthioredoxin+H2OH2O, EC 1.17.4.1
   CDP C9H12N3O11P2_C9H12N3O11P2 + Reduced thioredoxin_XH2 -> H2O H2O_H2O + Oxidized thioredoxin_X + DCDP C9H12N3O10P2_C9H12N3O10P2  (4)
   Genes: PF3D7_1437200

179. ATPC10H12N5O13P3+CDPC9H12N3O11P2<=>CTPC9H12N3O14P3+ADPC10H12N5O10P2, EC 2.7.4.6
   ATP C10H12N5O13P3_C10H12N5O13P3 + CDP C9H12N3O11P2_C9H12N3O11P2 <-> ADP C10H12N5O10P2_C10H12N5O10P2 + CTP C9H12N3O14P3_C9H12N3O14P3  (4)
   Genes: NDK

180. CTPC9H12N3O14P3+Dolichol(12subunits)=>H++Dolichol(12subunits)phosphate+CDPC9H12N3O11P2
   Dolichol(12subunits)_C60H100O + CTP C9H12N3O14P3_C9H12N3O14P3 -> Dolichol(12subunits)phosphate_C60H99O4P + CDP C9H12N3O11P2_C9H12N3O11P2 + H+_H  (4)
   Genes: PF3D7_0109900

181. 6-Pyruvoyl-5,6,7,8-tetrahydropterin+H++Nicotinamideadeninedinucleotidephosphate-reduced=>Nicotinamideadeninedinucleotidephosphate+Tetrahydrobiopterin, EC 1.1.1.153
   2 Nicotinamide adenine dinucleotide phosphate - reduced_C21H26N7O17P3 + 2 H+_H + 6-Pyruvoyl-5,6,7,8-tetrahydropterin_C9H11N5O3 -> Tetrahydrobiopterin_C9H15N5O3 + 2 Nicotinamide adenine dinucleotide phosphate_C21H25N7O17P3  (4)

182. L-Malate+Nicotinamideadeninedinucleotide<=>H++Oxaloacetate+Nicotinamideadeninedinucleotide-reduced, EC 1.1.1.299, 1.1.1.37
   L-Malate_C4H4O5 + Nicotinamide adenine dinucleotide_C21H26N7O14P2 <-> Nicotinamide adenine dinucleotide - reduced_C21H27N7O14P2 + H+_H + Oxaloacetate_C4H2O5  (4)
   Genes: MDH

183. H++Dodecaprenyldiphosphate+Nicotinamideadeninedinucleotidephosphate-reduced<=>Nicotinamideadeninedinucleotidephosphate+Dolichol(12subunits)diphosphate
   Dodecaprenyldiphosphate_C60H97O7P2 + Nicotinamide adenine dinucleotide phosphate - reduced_C21H26N7O17P3 + H+_H <-> Dolichol(12subunits)diphosphate_C60H99O7P2 + Nicotinamide adenine dinucleotide phosphate_C21H25N7O17P3  (4)

184. H++Nicotinamideadeninedinucleotide-reduced+Mercaptopyruvate<=>3-Mercaptolactate+Nicotinamideadeninedinucleotide, EC 1.1.1.27
   Mercaptopyruvate_C3H3O3S + Nicotinamide adenine dinucleotide - reduced_C21H27N7O14P2 + H+_H <-> Nicotinamide adenine dinucleotide_C21H26N7O14P2 + 3-Mercaptolactate_C3H5O3S  (4)
   Genes: LDH

185. Nicotinamideadeninedinucleotidephosphate+D-Glucose6-phosphate<=>H++Nicotinamideadeninedinucleotidephosphate-reduced+6-phospho-D-glucono-1,5-lactone, EC 1.1.1.49, 1.1.1.363
   Nicotinamide adenine dinucleotide phosphate_C21H25N7O17P3 + D-Glucose 6-phosphate_C6H11O9P <-> 6-phospho-D-glucono-1,5-lactone_C6H9O9P + Nicotinamide adenine dinucleotide phosphate - reduced_C21H26N7O17P3 + H+_H  (4)
   Genes: GluPho

186. H2OH2O+6-phospho-D-glucono-1,5-lactone=>H++6-Phospho-D-gluconate, EC 3.1.1.31
   H2O H2O_H2O + 6-phospho-D-glucono-1,5-lactone_C6H9O9P -> 6-Phospho-D-gluconate_C6H10O10P + H+_H  (4)
   Genes: GluPho

187. Nicotinamideadeninedinucleotidephosphate+6-Phospho-D-gluconate=>Nicotinamideadeninedinucleotidephosphate-reduced+D-Ribulose5-phosphate+CO2CO2, EC 1.1.1.44, 1.1.1.351
   Nicotinamide adenine dinucleotide phosphate_C21H25N7O17P3 + 6-Phospho-D-gluconate_C6H10O10P -> CO2 CO2_CO2 + D-Ribulose 5-phosphate_C5H9O8P + Nicotinamide adenine dinucleotide phosphate - reduced_C21H26N7O17P3  (4)
   Genes: 6PGD

188. H2OH2O+(S)-Dihydroorotate<=>H++N-Carbamoyl-L-aspartate, EC 3.5.2.3
   H2O H2O_H2O + (S)-Dihydroorotate_C5H5N2O4 <-> N-Carbamoyl-L-aspartate_C5H6N2O5 + H+_H  (4)
   Genes: PF3D7_1472900

189. H++L-Lysine=>1,5-Diaminopentane+CO2CO2, EC 4.1.1.18
   L-Lysine_C6H15N2O2 + H+_H -> CO2 CO2_CO2 + 1,5-Diaminopentane_C5H16N2  (4)
   Genes: PF3D7_0405700

190. 1,5-Diaminopentane+O2O2=>H++5-Aminopentanoate+Ammonium
   1,5-Diaminopentane_C5H16N2 + O2 O2_O2 -> 5-Aminopentanoate_C5H11NO2 + Ammonium_H4N + H+_H  (4)

191. H++Nicotinamideadeninedinucleotide-reduced+Methylglyoxal<=>D-Lactaldehyde+Nicotinamideadeninedinucleotide, EC 1.1.1.78, 1.1.1.79
   Methylglyoxal_C3H4O2 + Nicotinamide adenine dinucleotide - reduced_C21H27N7O14P2 + H+_H <-> Nicotinamide adenine dinucleotide_C21H26N7O14P2 + D-Lactaldehyde_C3H6O2  (4)
   Genes: PF3D7_1364600

192. AMPC10H12N5O7P+H++H2OH2O=>Ammonium+IMPC10H11N4O8P, EC 3.5.4.6, 3.5.4.17
   H2O H2O_H2O + AMP C10H12N5O7P_C10H12N5O7P + H+_H -> Ammonium_H4N + IMP C10H11N4O8P_C10H11N4O8P  (4)
   Genes: AMPD

193. H2OH2O+IMPC10H11N4O8P=>Inosine+Phosphate, EC 3.1.3.5, 3.1.3.99
   H2O H2O_H2O + IMP C10H11N4O8P_C10H11N4O8P -> Phosphate_HO4P + Inosine_C10H12N4O5  (4)
   Genes: ISN1

194. Shikimate5-phosphate+Phosphoenolpyruvate<=>5-O-(1-Carboxyvinyl)-3-phosphoshikimate+Phosphate, EC 2.5.1.19
   Shikimate 5-phosphate_C7H8O8P + Phosphoenolpyruvate_C3H2O6P <-> Phosphate_HO4P + 5-O-(1-Carboxyvinyl)-3-phosphoshikimate_C10H9O10P  (4)
   Genes: PF3D7_0206300

195. 5-O-(1-Carboxyvinyl)-3-phosphoshikimate=>Chorismate+Phosphate, EC 4.2.3.5
   5-O-(1-Carboxyvinyl)-3-phosphoshikimate_C10H9O10P -> Phosphate_HO4P + Chorismate_C10H8O6  (4)
   Genes: PF3D7_0623000

196. Chorismate<=>Isochorismate, EC 5.4.4.2
   Chorismate_C10H8O6 <-> Isochorismate_C10H8O6  (4)

197. Chorismate=>Pyruvate+4-Hydroxybenzoate, EC 4.1.3.40
   Chorismate_C10H8O6 -> 4-Hydroxybenzoate_C7H5O3 + Pyruvate_C3H3O3  (4)

198. Chorismate+L-Glutamine=>L-Glutamate+4-amino-4-deoxychorismate, EC 2.6.1.85
   Chorismate_C10H8O6 + L-Glutamine_C5H10N2O3 -> 4-amino-4-deoxychorismate_C10H10NO5 + L-Glutamate_C5H8NO4  (4)
   Genes: pBAS

199. 4-amino-4-deoxychorismate=>4-Aminobenzoate+H++Pyruvate, EC 4.1.3.38
   4-amino-4-deoxychorismate_C10H10NO5 -> 4-Aminobenzoate_C7H6NO2 + H+_H + Pyruvate_C3H3O3  (4)
   Genes: ADCL

200. 4-Aminobenzoate+6-hydroxymethyl-dihydropterinpyrophosphate=>Diphosphate+Dihydropteroate, EC 2.5.1.15
   4-Aminobenzoate_C7H6NO2 + 6-hydroxymethyl-dihydropterin pyrophosphate_C7H8N5O8P2 -> Diphosphate_HO7P2 + Dihydropteroate_C14H13N6O3  (4)
   Genes: PPPK-DHPS

201. Dihydropteroate+ATPC10H12N5O13P3+L-Glutamate=>H++7,8-Dihydrofolate+Phosphate+ADPC10H12N5O10P2, EC 6.3.2.17, 6.3.2.12
   ATP C10H12N5O13P3_C10H12N5O13P3 + Dihydropteroate_C14H13N6O3 + L-Glutamate_C5H8NO4 -> Phosphate_HO4P + ADP C10H12N5O10P2_C10H12N5O10P2 + 7,8-Dihydrofolate_C19H19N7O6 + H+_H  (4)
   Genes: DHFS-FPGS

202. H++D-Mannose1-phosphate+GTPC10H12N5O14P3=>Diphosphate+GDP-D-mannose, EC 2.7.7.13
   GTP C10H12N5O14P3_C10H12N5O14P3 + D-Mannose 1-phosphate_C6H11O9P + H+_H -> Diphosphate_HO7P2 + GDP-D-mannose_C16H23N5O16P2  (4)
   Genes: PF3D7_1420900

203. GDP-D-mannose=>GDP-4-dehydro-6-deoxy-D-mannose+H2OH2O, EC 4.2.1.47
   GDP-D-mannose_C16H23N5O16P2 -> GDP-4-dehydro-6-deoxy-D-mannose_C16H21N5O15P2 + H2O H2O_H2O  (4)
   Genes: GMD

204. H++CTPC9H12N3O14P3+EthanolaminephosphateC2H7NO4P=>CDPethanolamineC11H19N4O11P2+Diphosphate, EC 2.7.7.14
   Ethanolamine phosphate C2H7NO4P_C2H7NO4P + CTP C9H12N3O14P3_C9H12N3O14P3 + H+_H -> Diphosphate_HO7P2 + CDPethanolamine C11H19N4O11P2_C11H19N4O11P2  (4)
   Genes: ECT

205. H++L-Serine=>Ethanolamine+CO2CO2, EC 4.1.1
   L-Serine_C3H7NO3 + H+_H -> CO2 CO2_CO2 + Ethanolamine_C2H8NO  (4)

206. ATPC10H12N5O13P3+Ethanolamine=>H++EthanolaminephosphateC2H7NO4P+ADPC10H12N5O10P2, EC 2.7.1.82
   ATP C10H12N5O13P3_C10H12N5O13P3 + Ethanolamine_C2H8NO -> Ethanolamine phosphate C2H7NO4P_C2H7NO4P + ADP C10H12N5O10P2_C10H12N5O10P2 + H+_H  (4)
   Genes: EK

207. Nicotinamideadeninedinucleotide+D-Sorbitol=>D-Glucose+H++Nicotinamideadeninedinucleotide-reduced, EC 1.1.1.21
   Nicotinamide adenine dinucleotide - reduced_C21H27N7O14P2 + H+_H + D-Glucose_C6H12O6 -> Nicotinamide adenine dinucleotide_C21H26N7O14P2 + D-Sorbitol_C6H14O6  (4)
   Genes: PF3D7_1364600

208. 3-Sulfino-L-alanine+H++2-Oxoglutarate<=>L-Glutamate+3-Sulfinopyruvate, EC 2.6.1.1
   H+_H + 2-Oxoglutarate_C5H4O5 + 3-Sulfino-L-alanine_C3H5NO4S <-> 3-Sulfinopyruvate_C3H2O5S + L-Glutamate_C5H8NO4  (4)
   Genes: AspAT

209. L-Leucine+2-Oxoglutarate<=>L-Glutamate+4-Methyl-2-oxopentanoate, EC 2.6.1.6, 2.6.1.42, 2.6.1.67
   L-Leucine_C6H13NO2 + 2-Oxoglutarate_C5H4O5 <-> 4-Methyl-2-oxopentanoate_C6H9O3 + L-Glutamate_C5H8NO4  (4)
   Genes: ADCL

210. 2-Oxoglutarate+L-Phenylalanine<=>L-Glutamate+Phenylpyruvate, EC 2.6.1.5, 2.6.1.1, 2.6.1.57, 2.6.1.9
   L-Phenylalanine_C9H11NO2 + 2-Oxoglutarate_C5H4O5 <-> Phenylpyruvate_C9H7O3 + L-Glutamate_C5H8NO4  (4)
   Genes: AspAT

211. L-Valine+2-Oxoglutarate<=>3-Methyl-2-oxobutanoate+L-Glutamate, EC 2.6.1.6, 2.6.1.42
   L-Valine_C5H11NO2 + 2-Oxoglutarate_C5H4O5 <-> 3-Methyl-2-oxobutanoate_C5H7O3 + L-Glutamate_C5H8NO4  (4)
   Genes: ADCL

212. L-Tyrosine+2-Oxoglutarate<=>3-(4-Hydroxyphenyl)pyruvate+L-Glutamate, EC 2.6.1.5, 2.6.1.1, 2.6.1.57, 2.6.1.9
   L-Tyrosine_C9H11NO3 + 2-Oxoglutarate_C5H4O5 <-> 3-(4-Hydroxyphenyl)pyruvate_C9H7O4 + L-Glutamate_C5H8NO4  (4)
   Genes: AspAT

213. H++FMNC17H19N4O9P+ATPC10H12N5O13P3=>Diphosphate+Flavinadeninedinucleotideoxidized, EC 2.7.7.2
   ATP C10H12N5O13P3_C10H12N5O13P3 + FMN C17H19N4O9P_C17H19N4O9P + H+_H -> Diphosphate_HO7P2 + Flavin adenine dinucleotide oxidized_C27H31N9O15P2  (4)
   Genes: PF3D7_1015000

214. H++Nicotinamideadeninedinucleotidephosphate-reduced+2-Oxoglutarate+L-Glutamine=>Nicotinamideadeninedinucleotidephosphate+L-Glutamate, EC 1.4.1.13
   Nicotinamide adenine dinucleotide phosphate - reduced_C21H26N7O17P3 + H+_H + L-Glutamine_C5H10N2O3 + 2-Oxoglutarate_C5H4O5 -> Nicotinamide adenine dinucleotide phosphate_C21H25N7O17P3 + 2 L-Glutamate_C5H8NO4  (4)
   Genes: PF3D7_1435300

215. H++Nicotinamideadeninedinucleotide-reduced+2-Oxoglutarate+L-Glutamine=>Nicotinamideadeninedinucleotide+L-Glutamate, EC 1.4.1.14
   Nicotinamide adenine dinucleotide - reduced_C21H27N7O14P2 + H+_H + L-Glutamine_C5H10N2O3 + 2-Oxoglutarate_C5H4O5 -> Nicotinamide adenine dinucleotide_C21H26N7O14P2 + 2 L-Glutamate_C5H8NO4  (4)
   Genes: PF3D7_1435300

216. N-((R)-4-Phosphopantothenoyl)-L-cysteine+H+=>Pantetheine4'-phosphate+CO2CO2, EC 4.1.1.36
   N-((R)-4-Phosphopantothenoyl)-L-cysteine_C12H20N2O9PS + H+_H -> CO2 CO2_CO2 + Pantetheine 4'-phosphate_C11H21N2O7PS  (4)
   Genes: PPCDC

217. S-Adenosyl-L-methionine+H+=>S-Adenosylmethioninamine+CO2CO2, EC 4.1.1.50
   S-Adenosyl-L-methionine_C15H23N6O5S + H+_H -> CO2 CO2_CO2 + S-Adenosylmethioninamine_C14H24N6O3S  (4)
   Genes: AdoMetDC/ODC

218. S-Adenosylmethioninamine+Spermidine=>H++SpermineC10H30N4+5-Methylthioadenosine, EC 2.5.1.22, 2.5.1.16
   Spermidine_C7H22N3 + S-Adenosylmethioninamine_C14H24N6O3S -> Spermine C10H30N4_C10H30N4 + 5-Methylthioadenosine_C11H15N5O3S + H+_H  (4)
   Genes: SPDS

219. 4-Aminobenzoate+2Amino4hydroxy6hydroxymethyl78dihydropteridinediphosphateC7H8N5O8P2=>Diphosphate+Dihydropteroate, EC 2.5.1.15
   4-Aminobenzoate_C7H6NO2 + 2 Amino 4 hydroxy 6 hydroxymethyl 7 8 dihydropteridine diphosphate C7H8N5O8P2_C7H8N5O8P2 -> Diphosphate_HO7P2 + Dihydropteroate_C14H13N6O3  (4)
   Genes: PPPK-DHPS

220. Nicotinamideadeninedinucleotide+H2OH2O+IMPC10H11N4O8P=>H++Xanthosine5'-phosphate+Nicotinamideadeninedinucleotide-reduced, EC 1.1.1.205
   H2O H2O_H2O + Nicotinamide adenine dinucleotide_C21H26N7O14P2 + IMP C10H11N4O8P_C10H11N4O8P -> Xanthosine 5'-phosphate_C10H11N4O9P + Nicotinamide adenine dinucleotide - reduced_C21H27N7O14P2 + H+_H  (4)
   Genes: IMPDH

221. ATPC10H12N5O13P3+Xanthosine5'-phosphate+H2OH2O+L-Glutamine=>AMPC10H12N5O7P+Diphosphate+H++L-Glutamate+GMPC10H12N5O8P, EC 6.3.5.2
   H2O H2O_H2O + ATP C10H12N5O13P3_C10H12N5O13P3 + Xanthosine 5'-phosphate_C10H11N4O9P + L-Glutamine_C5H10N2O3 -> AMP C10H12N5O7P_C10H12N5O7P + Diphosphate_HO7P2 + GMP C10H12N5O8P_C10H12N5O8P + 2 H+_H + L-Glutamate_C5H8NO4  (4)
   Genes: GMPS

222. ATPC10H12N5O13P3+GMPC10H12N5O8P<=>GDPC10H12N5O11P2+ADPC10H12N5O10P2, EC 2.7.4.8
   ATP C10H12N5O13P3_C10H12N5O13P3 + GMP C10H12N5O8P_C10H12N5O8P <-> ADP C10H12N5O10P2_C10H12N5O10P2 + GDP C10H12N5O11P2_C10H12N5O11P2  (4)
   Genes: PF3D7_0928900

223. ATPC10H12N5O13P3+Ammonium+Bicarbonate=>H++Phosphate+ADPC10H12N5O10P2+Carbamoylphosphate, EC 6.3.4.16, 6.3.5.5
   2 ATP C10H12N5O13P3_C10H12N5O13P3 + Bicarbonate_CHO3 + Ammonium_H4N -> Phosphate_HO4P + Carbamoyl phosphate_CH2NO5P + 2 ADP C10H12N5O10P2_C10H12N5O10P2 + 2 H+_H  (4)
   Genes: cpsSII

224. L-Aspartate+Carbamoylphosphate=>H++N-Carbamoyl-L-aspartate+Phosphate, EC 2.1.3.2
   Carbamoyl phosphate_CH2NO5P + L-Aspartate_C4H6NO4 -> Phosphate_HO4P + N-Carbamoyl-L-aspartate_C5H6N2O5 + H+_H  (4)
   Genes: ATCase

225. Nicotinamide+H2OH2O<=>Nicotinate+Ammonium, EC 3.5.1.19
   H2O H2O_H2O + Nicotinamide_C6H6N2O <-> Ammonium_H4N + Nicotinate_C6H4NO2  (4)
   Genes: Nico

226. Nicotinate+ATPC10H12N5O13P3+H2OH2O+5-Phospho-alpha-D-ribose1-diphosphate=>Diphosphate+NicotinateD-ribonucleotide+Phosphate+ADPC10H12N5O10P2, EC 6.3.4.21
   H2O H2O_H2O + ATP C10H12N5O13P3_C10H12N5O13P3 + 5-Phospho-alpha-D-ribose 1-diphosphate_C5H8O14P3 + Nicotinate_C6H4NO2 -> Phosphate_HO4P + ADP C10H12N5O10P2_C10H12N5O10P2 + Diphosphate_HO7P2 + Nicotinate D-ribonucleotide_C11H12NO9P  (4)
   Genes: NAPRT

227. Pyridoxamine+H2OH2O+O2O2<=>Pyridoxal+Hydrogenperoxide+Ammonium, EC 1.4.3.5
   H2O H2O_H2O + Pyridoxamine_C8H13N2O2 + O2 O2_O2 <-> Hydrogen peroxide_H2O2 + Ammonium_H4N + Pyridoxal_C8H9NO3  (4)

228. Pyridoxal+H2OH2O+O2O2<=>Hydrogenperoxide+4-Pyridoxate, EC 1.2.3.8
   H2O H2O_H2O + O2 O2_O2 + Pyridoxal_C8H9NO3 <-> Hydrogen peroxide_H2O2 + 4-Pyridoxate_C8H9NO4  (4)
   Genes: PF3D7_1364600

229. Pyridoxal+ATPC10H12N5O13P3=>H++Pyridoxal5'-phosphate+ADPC10H12N5O10P2, EC 2.7.1.35
   ATP C10H12N5O13P3_C10H12N5O13P3 + Pyridoxal_C8H9NO3 -> Pyridoxal 5'-phosphate_C8H8NO6P + ADP C10H12N5O10P2_C10H12N5O10P2 + H+_H  (4)
   Genes: PDXK

230. Pyridoxal5'-phosphate+H2OH2O=>Pyridoxal+Phosphate, EC 3.1.3.74
   H2O H2O_H2O + Pyridoxal 5'-phosphate_C8H8NO6P -> Phosphate_HO4P + Pyridoxal_C8H9NO3  (4)
   Genes: PNPase

231. Oxaloacetate+ATPC10H12N5O13P3=>CO2CO2+Phosphoenolpyruvate+ADPC10H12N5O10P2, EC 4.1.1.49
   ATP C10H12N5O13P3_C10H12N5O13P3 + Oxaloacetate_C4H2O5 -> CO2 CO2_CO2 + ADP C10H12N5O10P2_C10H12N5O10P2 + Phosphoenolpyruvate_C3H2O6P  (4)
   Genes: PEPCK

232. H2OH2O+Phosphoenolpyruvate=>Pyruvate+Phosphate, EC 3.1.3.60
   H2O H2O_H2O + Phosphoenolpyruvate_C3H2O6P -> Phosphate_HO4P + Pyruvate_C3H3O3  (4)
   Genes: PGM2

233. CTPC9H12N3O14P3+H2OH2O=>H++Phosphate+CDPC9H12N3O11P2, EC 3.6.1.15, 3.6.1.5
   H2O H2O_H2O + CTP C9H12N3O14P3_C9H12N3O14P3 -> Phosphate_HO4P + CDP C9H12N3O11P2_C9H12N3O11P2 + H+_H  (4)
   Genes: PNPase

234. L-Cysteine+CTPC9H12N3O14P3+D-4'-Phosphopantothenate=>Diphosphate+N-((R)-4-Phosphopantothenoyl)-L-cysteine+H++CMPC9H12N3O8P, EC 6.3.2.5
   L-Cysteine_C3H7NO2S + D-4'-Phosphopantothenate_C9H15NO8P + CTP C9H12N3O14P3_C9H12N3O14P3 -> CMP C9H12N3O8P_C9H12N3O8P + N-((R)-4-Phosphopantothenoyl)-L-cysteine_C12H20N2O9PS + Diphosphate_HO7P2 + H+_H  (4)
   Genes: PF3D7_0412300

235. Reducedthioredoxin+ADPC10H12N5O10P2=>Oxidizedthioredoxin+H2OH2O+DADPC10H12N5O9P2, EC 1.17.4.1
   ADP C10H12N5O10P2_C10H12N5O10P2 + Reduced thioredoxin_XH2 -> H2O H2O_H2O + Oxidized thioredoxin_X + DADP C10H12N5O9P2_C10H12N5O9P2  (4)
   Genes: PF3D7_1437200

236. GDPC10H12N5O11P2+Plasmoredoxin,reduced=>H2OH2O+Plasmoredoxin,oxidized+DGDPC10H12N5O10P2
   Plasmoredoxin,reduced_XH2 + GDP C10H12N5O11P2_C10H12N5O11P2 -> H2O H2O_H2O + Plasmoredoxin,oxidized_X + DGDP C10H12N5O10P2_C10H12N5O10P2  (4)
   Genes: PF3D7_1437200

237. Plasmoredoxin,reduced+ADPC10H12N5O10P2=>H2OH2O+Plasmoredoxin,oxidized+DADPC10H12N5O9P2
   ADP C10H12N5O10P2_C10H12N5O10P2 + Plasmoredoxin,reduced_XH2 -> H2O H2O_H2O + Plasmoredoxin,oxidized_X + DADP C10H12N5O9P2_C10H12N5O9P2  (4)
   Genes: PF3D7_1437200

238. Lerythro4HydroxyglutamateC5H8NO5+2-Oxoglutarate=>L-Glutamate+4Hydroxy2oxoglutarateC5H4O6, EC 2.6.1.23
   L erythro 4 Hydroxyglutamate C5H8NO5_C5H8NO5 + 2-Oxoglutarate_C5H4O5 -> 4 Hydroxy 2 oxoglutarate C5H4O6_C5H4O6 + L-Glutamate_C5H8NO4  (4)
   Genes: AspAT

239. ATPC10H12N5O13P3+H2OH2O+L-Methionine=>S-Adenosyl-L-methionine+Diphosphate+Phosphate, EC 2.5.1.6
   H2O H2O_H2O + L-Methionine_C5H11NO2S + ATP C10H12N5O13P3_C10H12N5O13P3 -> Phosphate_HO4P + S-Adenosyl-L-methionine_C15H23N6O5S + Diphosphate_HO7P2  (4)
   Genes: SAMS

240. S-Adenosyl-L-methionine+L-Homocysteine=>H++L-Methionine+S-Adenosyl-L-homocysteine, EC 2.1.1.10
   S-Adenosyl-L-methionine_C15H23N6O5S + L-Homocysteine_C4H9NO2S -> L-Methionine_C5H11NO2S + S-Adenosyl-L-homocysteine_C14H20N6O5S + H+_H  (4)
   Genes: PF3D7_1233700

241. S-Adenosyl-L-methionine+L-Methionine=>S-Adenosyl-L-homocysteine+S-Methyl-L-methionine
   L-Methionine_C5H11NO2S + S-Adenosyl-L-methionine_C15H23N6O5S -> S-Methyl-L-methionine_C6H14NO2S + S-Adenosyl-L-homocysteine_C14H20N6O5S  (4)
   Genes: RCM1

242. Thiamin+ATPC10H12N5O13P3=>AMPC10H12N5O7P+H++Thiaminediphosphate, EC 2.7.6.2
   ATP C10H12N5O13P3_C10H12N5O13P3 + Thiamin_C12H17N4OS -> AMP C10H12N5O7P_C10H12N5O7P + Thiamine diphosphate_C12H16N4O7P2S + H+_H  (4)
   Genes: TPK

243. H2OH2O+Thiaminediphosphate=>H++Thiamin+Phosphate, EC 3.1.3.2
   2 H2O H2O_H2O + Thiamine diphosphate_C12H16N4O7P2S -> 2 Phosphate_HO4P + Thiamin_C12H17N4OS + H+_H  (4)
   Genes: GAP50

244. H2OH2O+Thiaminediphosphate=>H++Phosphate+Thiaminmonophosphate, EC 3.6.1.15
   H2O H2O_H2O + Thiamine diphosphate_C12H16N4O7P2S -> Phosphate_HO4P + H+_H + Thiamin monophosphate_C12H16N4O4PS  (4)
   Genes: PNPase

245. ATPC10H12N5O13P3+Thiaminmonophosphate<=>ADPC10H12N5O10P2+Thiaminediphosphate, EC 2.7.4.16
   ATP C10H12N5O13P3_C10H12N5O13P3 + Thiamin monophosphate_C12H16N4O4PS <-> ADP C10H12N5O10P2_C10H12N5O10P2 + Thiamine diphosphate_C12H16N4O7P2S  (4)
   Genes: TMK

246. H2OH2O+Pyridoxine5'-phosphate=>Pyridoxine+Phosphate, EC 3.1.3.74
   H2O H2O_H2O + Pyridoxine 5'-phosphate_C8H10NO6P -> Phosphate_HO4P + Pyridoxine_C8H11NO3  (4)
   Genes: PNPase

247. Pyridoxine5'-phosphate+O2O2=>Hydrogenperoxide+Pyridoxal5'-phosphate, EC 1.4.3.5
   Pyridoxine 5'-phosphate_C8H10NO6P + O2 O2_O2 -> Pyridoxal 5'-phosphate_C8H8NO6P + Hydrogen peroxide_H2O2  (4)
   Genes: PF3D7_1459700

248. Selenocysteine+Pyridoxine5'-phosphate=>L-Alanine+H++Selenide+Pyridoxal5'-phosphate
   Selenocysteine_C3H7NO2Se + Pyridoxine 5'-phosphate_C8H10NO6P -> Selenide_HSe + Pyridoxal 5'-phosphate_C8H8NO6P + L-Alanine_C3H7NO2 + H+_H  (4)

249. Selenide+ATPC10H12N5O13P3+H2OH2O=>AMPC10H12N5O7P+Phosphate+Selenophosphate, EC 2.7.9.3
   H2O H2O_H2O + ATP C10H12N5O13P3_C10H12N5O13P3 + Selenide_HSe -> Phosphate_HO4P + Selenophosphate_H2O3PSe + AMP C10H12N5O7P_C10H12N5O7P  (4)
   Genes: PF3D7_0910400

250. ATPC10H12N5O13P3+H2OH2O+L-Glutamine+Bicarbonate=>H++L-Glutamate+Phosphate+ADPC10H12N5O10P2+Carbamoylphosphate, EC 6.3.5.5
   H2O H2O_H2O + 2 ATP C10H12N5O13P3_C10H12N5O13P3 + Bicarbonate_CHO3 + L-Glutamine_C5H10N2O3 -> Phosphate_HO4P + Carbamoyl phosphate_CH2NO5P + 2 ADP C10H12N5O10P2_C10H12N5O10P2 + 2 H+_H + L-Glutamate_C5H8NO4  (4)
   Genes: cpsSII

251. L-Aspartate+ATPC10H12N5O13P3+H2OH2O+L-Glutamine=>AMPC10H12N5O7P+L-Asparagine+Diphosphate+H++L-Glutamate, EC 6.3.5.4
   H2O H2O_H2O + ATP C10H12N5O13P3_C10H12N5O13P3 + L-Aspartate_C4H6NO4 + L-Glutamine_C5H10N2O3 -> AMP C10H12N5O7P_C10H12N5O7P + Diphosphate_HO7P2 + L-Asparagine_C4H8N2O3 + H+_H + L-Glutamate_C5H8NO4  (4)
   Genes: AS

252. L-Asparagine=>AsnXSerFSLASHThrl+H2OH2O
   L-Asparagine_C4H8N2O3 -> H2O H2O_H2O + Asn X Ser FSLASH Thr l_C4H6N2O2X  (4)

253. D-Fructose6-phosphate+L-Glutamine=>L-Glutamate+D-Glucosamine6-phosphate, EC 2.6.1.16
   D-Fructose 6-phosphate_C6H11O9P + L-Glutamine_C5H10N2O3 -> D-Glucosamine 6-phosphate_C6H13NO8P + L-Glutamate_C5H8NO4  (4)
   Genes: GFPT

254. L-Serine+5,6,7,8-Tetrahydrofolate<=>H2OH2O+Glycine+5,10-Methylenetetrahydrofolate, EC 2.1.2.1
   L-Serine_C3H7NO3 + 5,6,7,8-Tetrahydrofolate_C19H21N7O6 <-> H2O H2O_H2O + Glycine_C2H5NO2 + 5,10-Methylenetetrahydrofolate_C20H21N7O6  (4)
   Genes: PF3D7_1235600